Cardiolipin Biosynthesis CL(11:0/14:0/i-22:0/23:0) (PW185994)

Organism: Homo sapiens
Category: Metabolic

Description
Cardiolipin (CL) is an important component of the inner mitochondrial membrane where it constitutes about 20% of the total lipid composition. It is essential for the optimal function of numerous enzymes that are involved in mitochondrial energy metabolism (Wikipedia). Cardiolipin biosynthesis occurs mainly in the mitochondria, but there also exists an alternative synthesis route for CDP-diacylglycerol that takes place in the endoplasmic reticulum. This second route may supplement this pathway. All membrane-localized enzymes are coloured dark green in the image. First, dihydroxyacetone phosphate (or glycerone phosphate) from glycolysis is used by the cytosolic enzyme glycerol-3-phosphate dehydrogenase [NAD(+)] to synthesize sn-glycerol 3-phosphate. Second, the mitochondrial outer membrane enzyme glycerol-3-phosphate acyltransferase esterifies an acyl-group to the sn-1 position of sn-glycerol 3-phosphate to form 1-acyl-sn-glycerol 3-phosphate (lysophosphatidic acid or LPA). Third, the enzyme 1-acyl-sn-glycerol-3-phosphate acyltransferase converts LPA into phosphatidic acid (PA or 1,2-diacyl-sn-glycerol 3-phosphate) by esterifying an acyl-group to the sn-2 position of the glycerol backbone. PA is then transferred to the inner mitochondrial membrane to continue cardiolipin synthesis. Fourth, magnesium-dependent phosphatidate cytidylyltransferase catalyzes the conversion of PA into CDP-diacylglycerol. Fifth, CDP-diacylglycerol--glycerol-3-phosphate 3-phosphatidyltransferase synthesizes phosphatidylglycerophosphate (PGP). Sixth, phosphatidylglycerophosphatase and protein-tyrosine phosphatase dephosphorylates PGP to form phosphatidylglycerol (PG). Last, cardiolipin synthase catalyzes the synthesis of cardiolipin by transferring a phosphatidyl group from a second CDP-diacylglycerol to PG. It requires a divalent metal cation cofactor.

References
PMID 16678169, PMID 21173190, PMID 22409430, PMID 16460752